One subsystem of 2702.509 (emmamglass/bacterialvaginosis_interactions), a genome-scale metabolic model of Gardnerella vaginalis: 8 reactions and 7 genes.
The model file names no subsystems; reactions are grouped by the subsystem or pathway that their identifiers have in BiGG, VMH, KEGG or MetaCyc, so a group may be only a fragment of its pathway.
The model names genes by KEGG entries, such as gva:HMPREF0424_1148. These are probably homologs, not this organism's own genes.

- D-Glucosamine phosphate ⇌ D-Glucosamine1-phosphate in the cytosol. Phosphoglucosamine Mutase (EC 5.4.2.10), encoded by gva:HMPREF0424_1148.
- Acetyl-CoA + D-Glucosamine1-phosphate → CoA + H+ + N-Acetyl-D-glucosamine1-phosphate in the cytosol. Glucosamine-1-Phosphate N-Acetyltransferase (EC 2.3.1.157), encoded by gva:HMPREF0424_1013.
- N-Acetyl-D-glucosamine1-phosphate + UTP ⇌ PPi + UDP-N-acetylglucosamine in the cytosol. Udp-N-Acetylglucosamine Diphosphorylase (EC 2.7.7.23), encoded by gva:HMPREF0424_1013.
- UDP-N-acetylglucosamine + Phosphoenolpyruvate → UDP-N-acetylglucosamine enolpyruvate + Phosphate in the cytosol. Phosphoenolpyruvate:Udp-N-Acetyl-D-Glucosamine 1-Carboxyvinyl-Transferase (EC 2.5.1.7), encoded by bcv:Bcav_3260 or gva:HMPREF0424_0206.
- NADP + UDP-MurNAc ⇌ NADPH + H+ + UDP-N-acetylglucosamine enolpyruvate in the cytosol. UDP-N-acetylmuramate:NADP+ oxidoreductase (EC 1.1.1.158, 1.3.1.98), encoded by gva:HMPREF0424_0240.
- UDP-MurNAc + NAD ⇌ NADH + H+ + UDP-N-acetylglucosamine enolpyruvate in the cytosol. UDP-N-acetylmuramate:NADP+ oxidoreductase (EC 1.1.1.158, 1.3.1.98), encoded by gva:HMPREF0424_0240.
- UDP-N-acetylglucosamine ⇌ UDP-N-acetyl-D-mannosamine in the cytosol. UDP-N-acetyl-D-glucosamine 2-epimerase (EC 5.1.3.14), no gene assigned.
- Chitobiose + H2O ⇌ 2 N-Acetyl-beta-D-glucosamine in the cytosol. chitobiose N-acetylglucosaminohydrolase (EC 3.2.1.52), encoded by vig:BKP57_05100 or rim:ROI_35740.

Subsystem: Amino sugar and nucleotide sugar metabolism